Taurine and hypotaurine metabolism - Bacillus sp. A260
KEGG pathway baaz00430
Organism: Bacillus sp. A260 (Prokaryotes > Bacteria > Bacilli > Bacillus)
Projected from a reference pathway through KEGG orthologs, so not all of it need apply to this organism.
Only part of this genome's gene assignments is listed here.
Class: Metabolism > Metabolism of other amino acids

Phosphate acetyltransferase-acetate kinase pathway, acetyl-CoA => acetate (module M00579, complete in this genome)
1. Acetyl-CoA <=> Acetyl phosphate. Acetyl-CoA + Orthophosphate <=> CoA + Acetyl phosphate (R00230, EC 2.3.1.8). Catalysed by phosphate acetyltransferase: pta (GD442_26300).
2. Acetyl phosphate <=> Acetate. ATP + Acetate <=> ADP + Acetyl phosphate (R00315, EC 2.7.2.1). Catalysed by acetate kinase: ackA (GD442_22765).

Further reactions
* L-Glutamate => 2-Oxoglutarate. L-Glutamate + NAD+ + H2O <=> 2-Oxoglutarate + Ammonia + NADH + H+ (R00243, EC 1.4.1.2). Catalysed by glutamate dehydrogenase: gudB (GD442_07275).

Modules complete in this genome
* Phosphate acetyltransferase-acetate kinase pathway, acetyl-CoA => acetate (M00579)
